Organism: Bos taurus
Category: Metabolite Pathway / Metabolic
Propagated by homology from SMP0021036

Summary
A triglyceride (TG, triacylglycerol, TAG, or triacylglyceride) is an ester derived from glycerol and three fatty acids. Triglycerides are the main constituents of body fat in humans and other animals, as well as vegetable fat. They are also present in the blood to enable the bidirectional transference of adipose fat and blood glucose from the liver, and are a major component of human skin oils. (Wikipedia) De novo biosynthesis of triglycerides is also known as the phosphatidic acid pathway, and it is mainly associated with the liver and adipose tissue. All membrane-localized enzymes are coloured dark green in the image. First, dihydroxyacetone phosphate (or glycerone phosphate) from glycolysis is used by the cytosolic enzyme glycerol-3-phosphate dehydrogenase [NAD(+)] to synthesize sn-glycerol 3-phosphate. Second, the mitochondrial outer membrane enzyme glycerol-3-phosphate acyltransferase esterifies an acyl-group to the sn-1 position of sn-glycerol 3-phosphate to form 1-acyl-sn-glycerol 3-phosphate (lysophosphatidic acid or LPA). The next three steps are localized to the endoplasmic reticulum membrane. The enzyme 1-acyl-sn-glycerol-3-phosphate acyltransferase converts LPA into phosphatidic acid (1,2-diacyl-sn-glycerol 3-phosphate) by esterifying an acyl-group to the sn-2 position of the glycerol backbone. Next, magnesium-dependent phosphatidate phosphatase catalyzes the conversion of phosphatidic acid into diacylglycerol. Last, the enzyme diacylglycerol O-acyltransferase synthesizes triacylglycerol from diacylglycerol and a fatty acyl-CoA.

Reactions among these elements
1. Dihydroxyacetone phosphate + NADH => Glycerol 3-phosphate + NAD; catalysed by Glycerol-3-phosphate dehydrogenase [NAD(+)], cytoplasmic (GPD1)
2. Myristoleoyl-CoA + Glycerol 3-phosphate => Coenzyme A + LysoPA(14:1(9Z)/0:0); catalysed by Glycerol-3-phosphate acyltransferase (GNPAT)
3. LysoPA(14:1(9Z)/0:0) + Adrenoyl-CoA => Coenzyme A + PA(14:1(9Z)/22:4(7Z,10Z,13Z,16Z)); catalysed by 1-Acyl-sn-glycerol-3-phosphate acyltransferase (AGPAT1)
4. PA(14:1(9Z)/22:4(7Z,10Z,13Z,16Z)) + Water => DG(14:1(9Z)/22:4(7Z,10Z,13Z,16Z)/0:0) + Phosphate; catalysed by Phosphatidate phosphatase
5. DG(14:1(9Z)/22:4(7Z,10Z,13Z,16Z)/0:0) + Eicosatetraenoyl-CoA => TG(14:1(9Z)/22:4(7Z,10Z,13Z,16Z)/20:4(8Z,11Z,14Z,17Z)) + Coenzyme A; catalysed by Diacylglycerol O-acyltransferase

Proteins
Glycerol-3-phosphate dehydrogenase [NAD(+)], cytoplasmic (GPD1, Q5EA88)

Metabolites
Adrenoyl-CoA; Coenzyme A; DG(14:1(9Z)/22:4(7Z,10Z,13Z,16Z)/0:0); Dihydroxyacetone phosphate; Eicosatetraenoyl-CoA; Glycerol 3-phosphate; Hydrogen Ion; LysoPA(14:1(9Z)/0:0); Myristoleoyl-CoA; NAD; NADH; PA(14:1(9Z)/22:4(7Z,10Z,13Z,16Z)); Phosphate; TG(14:1(9Z)/22:4(7Z,10Z,13Z,16Z)/20:4(8Z,11Z,14Z,17Z)); Water

References
PMID 16305752, PMID 16276094, PMID 11860120, PMID 19393038, PMID 11827942, PMID 12077321

Pathway: De Novo Triacylglycerol Biosynthesis TG(14:1(9Z)/22:4(7Z,10Z,13Z,16Z)/20:4(8Z,11Z,14Z,17Z)) (SMP0154329)